# Biosynthesis of nucleotide sugars - Epinephelus fuscoguttatus (brown-marbled grouper)
KEGG pathway efo01250
Organism: Epinephelus fuscoguttatus (brown-marbled grouper) (Eukaryotes > Animals > Fishes > other Teleostei)
The steps and any description are KEGG's general ones. This genome's genes are matched to them by orthology.
Class: Pathway map

[CMP-Neu5Ac/Neu5Gc biosynthesis, animals, UDP-GlcNAc => CMP-Neu5Ac => CMP-Neu5Gc (module M00955, complete in this genome)]
(1) UDP-N-acetyl-alpha-D-glucosamine => N-Acetyl-D-mannosamine. UDP-N-acetyl-alpha-D-glucosamine + H2O <=> N-Acetyl-D-mannosamine + UDP (R00414, EC 3.2.1.183). Catalysed by bifunctional UDP-N-acetylglucosamine 2-epimerase / N-acetylmannosamine kinase: gne (125885912).
(2) N-Acetyl-D-mannosamine => N-Acetyl-D-mannosamine 6-phosphate. ATP + N-Acetyl-D-mannosamine <=> ADP + N-Acetyl-D-mannosamine 6-phosphate (R02705, EC 2.7.1.60). Catalysed by bifunctional UDP-N-acetylglucosamine 2-epimerase / N-acetylmannosamine kinase: gne.
(3) N-Acetyl-D-mannosamine 6-phosphate => N-Acetylneuraminate 9-phosphate. N-Acetylneuraminate 9-phosphate + Orthophosphate <=> N-Acetyl-D-mannosamine 6-phosphate + Phosphoenolpyruvate + H2O (R04435, EC 2.5.1.56, 2.5.1.57). Catalysed by sialic acid synthase: nansa (125885917).
(4) N-Acetylneuraminate 9-phosphate => N-Acetylneuraminate. N-Acetylneuraminate 9-phosphate + H2O <=> N-Acetylneuraminate + Orthophosphate (R01805, EC 3.1.3.29). Catalysed by N-acylneuraminate-9-phosphatase: 125903695.
(5) N-Acetylneuraminate <=> CMP-N-acetylneuraminate. CTP + N-Acetylneuraminate <=> Diphosphate + CMP-N-acetylneuraminate (R01117, EC 2.7.7.43). Catalysed by N-acylneuraminate/3-deoxy-D-glycero-D-galacto-nononate cytidylyltransferase: cmasa (125884435).
(6) CMP-N-acetylneuraminate <=> CMP-N-glycoloylneuraminate. CMP-N-acetylneuraminate + 2 Ferrocytochrome b5 + Oxygen + 2 H+ <=> CMP-N-glycoloylneuraminate + 2 Ferricytochrome b5 + H2O (R01115, EC 1.14.18.2). Catalysed by CMP-N-acetylneuraminate monooxygenase: cmah (125883209).

[UDP-GlcNAc biosynthesis, eukaryotes, Fru-6P => UDP-GlcNAc (module M00892, complete in this genome)]
(1) D-Fructose 6-phosphate => D-Glucosamine 6-phosphate. L-Glutamine + D-Fructose 6-phosphate <=> L-Glutamate + D-Glucosamine 6-phosphate (R00768, EC 2.6.1.16). Catalysed by glutamine---fructose-6-phosphate transaminase (isomerizing): gfpt1 (125890365), gfpt2 (125894555).
(2) D-Glucosamine 6-phosphate => N-Acetyl-D-glucosamine 6-phosphate. Acetyl-CoA + D-Glucosamine 6-phosphate <=> CoA + N-Acetyl-D-glucosamine 6-phosphate (R02058, EC 2.3.1.4). Catalysed by glucosamine-phosphate N-acetyltransferase: gnpnat1 (125879077).
(3) N-Acetyl-D-glucosamine 6-phosphate <=> N-Acetyl-alpha-D-glucosamine 1-phosphate (R08193, EC 5.4.2.3). Catalysed by phosphoacetylglucosamine mutase: pgm3 (125897339).
(4) N-Acetyl-alpha-D-glucosamine 1-phosphate => UDP-N-acetyl-alpha-D-glucosamine. UTP + N-Acetyl-alpha-D-glucosamine 1-phosphate <=> Diphosphate + UDP-N-acetyl-alpha-D-glucosamine (R00416, EC 2.7.7.23). Catalysed by UDP-N-acetylglucosamine/UDP-N-acetylgalactosamine diphosphorylase: uap1 (125895992), uap1l1 (125905824).

[UDP-Glc biosynthesis, Glc => UDP-Glc (module M00549, complete in this genome)]
(1) alpha-D-Glucose => alpha-D-Glucose 6-phosphate. ATP + alpha-D-Glucose <=> ADP + alpha-D-Glucose 6-phosphate (R01786, EC 2.7.1.1, 2.7.1.2). Catalysed by hexokinase: 125881853, 125881861, 125882877, hk2 (125889805), 125897900; glucokinase: gck (125890055).
(2) alpha-D-Glucose 6-phosphate => D-Glucose 1-phosphate. D-Glucose 1-phosphate <=> alpha-D-Glucose 6-phosphate (R00959, EC 5.4.2.2). Catalysed by phosphoglucomutase: pgm1 (125895681), 125902658; phosphoglucomutase / phosphopentomutase: pgm2 (125886457).
(3) D-Glucose 1-phosphate => UDP-glucose. UTP + D-Glucose 1-phosphate <=> Diphosphate + UDP-glucose (R00289, EC 2.7.7.9). Catalysed by UTP--glucose-1-phosphate uridylyltransferase: 125886364, ugp2b (125903208).

[GDP-Man biosynthesis, Man => GDP-Man (module M01015, complete in this genome)]
(1) D-Mannose => D-Mannose 6-phosphate. ATP + D-Mannose <=> ADP + D-Mannose 6-phosphate (R01326, EC 2.7.1.1). Catalysed by hexokinase: 125881853, 125881861, 125882877, hk2, 125897900.
(2) D-Mannose 6-phosphate <=> D-Mannose 1-phosphate (R01818, EC 5.4.2.8). Catalysed by phosphomannomutase: pmm1 (125879208), pmm2 (125885385).
(3) D-Mannose 1-phosphate => GDP-mannose. GTP + D-Mannose 1-phosphate <=> Diphosphate + GDP-mannose (R00885, EC 2.7.7.13). Catalysed by mannose-1-phosphate guanylyltransferase: gmppb (125889804), gmppaa (125899670).

[UDP-Gal biosynthesis, Gal => UDP-Gal (module M00554, complete in this genome)]
(1) alpha-D-Galactose => alpha-D-Galactose 1-phosphate. ATP + alpha-D-Galactose <=> ADP + alpha-D-Galactose 1-phosphate (R01092, EC 2.7.1.6). Catalysed by galactokinase: galk1 (125880526).
(2) alpha-D-Galactose 1-phosphate => UDP-alpha-D-galactose. UDP-glucose + alpha-D-Galactose 1-phosphate <=> D-Glucose 1-phosphate + UDP-alpha-D-galactose (R00955, EC 2.7.7.12). Catalysed by UDPglucose--hexose-1-phosphate uridylyltransferase: galt (125905584).

[GDP-L-Fuc biosynthesis, GDP-Man => GDP-L-Fuc (module M01016, complete in this genome)]
(1) GDP-mannose => GDP-4-dehydro-6-deoxy-D-mannose. GDP-mannose <=> GDP-4-dehydro-6-deoxy-D-mannose + H2O (R00888, EC 4.2.1.47). Catalysed by GDPmannose 4,6-dehydratase: gmds (125896330).
(2) GDP-4-dehydro-6-deoxy-D-mannose => GDP-L-fucose. GDP-L-fucose + NADP+ <=> GDP-4-dehydro-6-deoxy-D-mannose + NADPH + H+ (R05692, EC 1.1.1.271). Catalysed by GDP-L-fucose synthase: 125880089, 125895527.

[GDP-L-Fuc biosynthesis, L-Fuc => GDP-L-Fuc (module M01001, complete in this genome)]
(1) L-Fucose => L-Fucose 1-phosphate. ATP + L-Fucose <=> ADP + L-Fucose 1-phosphate (R03161, EC 2.7.1.52). Catalysed by fucokinase: 125888022.
(2) L-Fucose 1-phosphate => GDP-L-fucose. GTP + L-Fucose 1-phosphate <=> Diphosphate + GDP-L-fucose (R01951, EC 2.7.7.30). Catalysed by fucose-1-phosphate guanylyltransferase: tnni3k (125896121).

[UDP-Xyl/L-Ara biosynthesis, UDP-Glc => UDP-Xyl => UDP-L-Ala (module M00997, partly present)]
(1) UDP-glucose => UDP-glucuronate. UDP-glucose + H2O + 2 NAD+ <=> UDP-glucuronate + 2 NADH + 2 H+ (R00286, EC 1.1.1.22). Catalysed by UDPglucose 6-dehydrogenase: ugdh (125886462).
(2) UDP-glucuronate => UDP-D-xylose. UDP-glucuronate <=> UDP-D-xylose + CO2 (R01384, EC 4.1.1.35). Catalysed by UDP-glucuronate decarboxylase: uxs1 (125899882).
(3) UDP-D-xylose <=> UDP-L-arabinose. Reaction R01473. No gene is listed for this step.

[UDP-GlcA biosynthesis, myo-inositol => GlcA => UDP-GlcA (module M00994, partly present)]
(1) myo-Inositol => D-Glucuronate. myo-Inositol + Oxygen <=> D-Glucuronate + H2O (R01184, EC 1.13.99.1). Catalysed by inositol oxygenase: miox (125887726).
(2) D-Glucuronate => D-Glucuronate 1-phosphate. ATP + D-Glucuronate <=> ADP + D-Glucuronate 1-phosphate (R01476, EC 2.7.1.43). Catalysed by glucuronokinase: 125889158.
(3) D-Glucuronate 1-phosphate => UDP-glucuronate. Reaction R01381. No gene is listed for this step.

[Further reactions]
dTDP-glucose => dTDP-4-oxo-6-deoxy-D-glucose. dTDP-glucose <=> dTDP-4-oxo-6-deoxy-D-glucose + H2O (R06513, EC 4.2.1.46). Catalysed by dTDP-glucose 4,6-dehydratase: 125885184.
D-Fructose 6-phosphate <=> D-Mannose 6-phosphate. D-Mannose 6-phosphate <=> D-Fructose 6-phosphate (R00772, EC 5.3.1.8). Catalysed by mannose-6-phosphate isomerase: mpi (125886940).
N-Acetyl-alpha-D-galactosamine 1-phosphate => UDP-N-acetyl-D-galactosamine. UTP + N-Acetyl-alpha-D-galactosamine 1-phosphate <=> Diphosphate + UDP-N-acetyl-D-galactosamine (R10183, EC 2.7.7.83). Catalysed by UDP-N-acetylglucosamine/UDP-N-acetylgalactosamine diphosphorylase: uap1, uap1l1.
D-Mannose 6-phosphate => 3-Deoxy-D-glycero-D-galacto-non-2-ulopyranosonate 9-phosphate. Phosphoenolpyruvate + D-Mannose 6-phosphate + H2O <=> 3-Deoxy-D-glycero-D-galacto-non-2-ulopyranosonate 9-phosphate + Orthophosphate (R11439, EC 2.5.1.132). Catalysed by sialic acid synthase: nansa.
3-Deoxy-D-glycero-D-galacto-non-2-ulopyranosonate => CMP-3-deoxy-D-glycero-D-galacto-non-2-ulopyranosonate. CTP + 3-Deoxy-D-glycero-D-galacto-non-2-ulopyranosonate <=> Diphosphate + CMP-3-deoxy-D-glycero-D-galacto-non-2-ulopyranosonate (R11441, EC 2.7.7.92). Catalysed by N-acylneuraminate/3-deoxy-D-glycero-D-galacto-nononate cytidylyltransferase: cmasa.
N-Acetyl-D-glucosamine => N-Acetyl-D-glucosamine 6-phosphate. ATP + N-Acetyl-D-glucosamine <=> ADP + N-Acetyl-D-glucosamine 6-phosphate (R01201, EC 2.7.1.59). Catalysed by N-acetylglucosamine kinase: nagk (125883673).
UDP-glucose <=> UDP-alpha-D-galactose (R00291, EC 5.1.3.2). Catalysed by UDP-glucose 4-epimerase: gale (125901375).
alpha-D-Glucose 6-phosphate <=> D-Fructose 6-phosphate (R13199, EC 5.3.1.9). Catalysed by glucose-6-phosphate isomerase: gpia (125887118), gpib (125899443).
D-Fructose => D-Fructose 6-phosphate. ATP + D-Fructose <=> ADP + D-Fructose 6-phosphate (R00760, EC 2.7.1.1). Catalysed by hexokinase: 125881853, 125881861, 125882877, hk2, 125897900.
D-Glucosamine => D-Glucosamine 6-phosphate. ATP + D-Glucosamine <=> ADP + D-Glucosamine 6-phosphate (R01961, EC 2.7.1.1). Catalysed by hexokinase: 125881853, 125881861, 125882877, hk2, 125897900.
N-Acetyl-D-galactosamine => N-Acetyl-alpha-D-galactosamine 1-phosphate. N-Acetyl-D-galactosamine + ATP <=> N-Acetyl-alpha-D-galactosamine 1-phosphate + ADP (R08967, EC 2.7.1.157). Catalysed by N-acetylgalactosamine kinase: galk2 (125887919).

[Modules complete in this genome]
UDP-Glc biosynthesis, Glc => UDP-Glc (M00549)
UDP-Gal biosynthesis, Gal => UDP-Gal (M00554)
UDP-GlcNAc biosynthesis, eukaryotes, Fru-6P => UDP-GlcNAc (M00892)
CMP-Neu5Ac/Neu5Gc biosynthesis, animals, UDP-GlcNAc => CMP-Neu5Ac => CMP-Neu5Gc (M00955)
GDP-L-Fuc biosynthesis, GDP-Man => GDP-L-Fuc (M01016)
UDP-GlcNAc biosynthesis, GlcNAc => UDP-GlcNAc (M01003)
GDP-Man biosynthesis, Man => GDP-Man (M01015)
GDP-L-Fuc biosynthesis, L-Fuc => GDP-L-Fuc (M01001)
GDP-Man biosynthesis, Fru-6P => GDP-Man (M01000)
